One subsystem of GCA_003479805.1 (dienerlab/2026_strain_course), a genome-scale metabolic model of an organism or community that the file does not name: 3 reactions and 4 genes.

1. 1-Deoxy-D-xylulose-5-phosphate pyruvate-lyase (carboxylating), EC 2.2.1.7
   H+ + Pyruvate + Glyceraldehyde3-phosphate → CO2 + 1-deoxy-D-xylulose5-phosphate  (cytosol)
   Genes: QUHV01000001_1_172

2. RXN-9787, EC 2.8.1.7
   L-Cysteine + a [ThiI sulfur-carrier protein]-L-cysteine → L-Alanine + a ThiI persulfide  (cytosol)
   Genes: QUHV01000001_1_8 or QUHV01000003_1_148 or QUHV01000008_1_21

3. RXN-9788, EC 2.8.1.7
   2 Reducedferredoxin + a ThiI persulfide + Adenylated-ThiS-Proteins → AMP + 2 Oxidizedferredoxin + a [ThiI sulfur-carrier protein]-L-cysteine + C-terminal Gly-NH-CH(2)-C(O)SH residue  (cytosol)
   Genes: QUHV01000001_1_8 or QUHV01000003_1_148 or QUHV01000008_1_21

Genes: QUHV01000001_1_172, QUHV01000001_1_8, QUHV01000003_1_148, QUHV01000008_1_21

Subsystem: thiazole component of thiamine diphosphate biosynthesis I